A KEGG organism pathway
Organism: Yersinia pestis Antiqua (biovar Antiqua) (Prokaryotes > Bacteria > Enterobacteria > Yersinia)
The steps and any description are KEGG's general ones. This genome's genes are matched to them by orthology.

## Reaction sequence 1
Step 1: Pyruvate => (S)-2-Acetolactate. (S)-2-Acetolactate + CO2 <=> 2 Pyruvate (R00226, EC 2.2.1.6). Catalysed by acetolactate synthase I/II/III large subunit: YPA_0121, YPA_1642, YPA_3560; acetolactate synthase I/III small subunit: YPA_1643, YPA_3559; acetolactate synthase II small subunit: YPA_0122.
Step 2: (S)-2-Acetolactate <=> 3-Hydroxy-3-methyl-2-oxobutanoic acid (R05071, EC 1.1.1.86). Catalysed by ketol-acid reductoisomerase: YPA_0132.
Step 3: 3-Hydroxy-3-methyl-2-oxobutanoic acid => (R)-2,3-Dihydroxy-3-methylbutanoate. (R)-2,3-Dihydroxy-3-methylbutanoate + NADP+ <=> 3-Hydroxy-3-methyl-2-oxobutanoic acid + NADPH + H+ (R04440, EC 1.1.1.86). Catalysed by ketol-acid reductoisomerase: YPA_0132.
* Alternative to steps 2-3: (S)-2-Acetolactate => (R)-2,3-Dihydroxy-3-methylbutanoate. (R)-2,3-Dihydroxy-3-methylbutanoate + NADP+ <=> (S)-2-Acetolactate + NADPH + H+ (R04439, EC 1.1.1.86). Catalysed by ketol-acid reductoisomerase: YPA_0132.
Step 4: (R)-2,3-Dihydroxy-3-methylbutanoate => 3-Methyl-2-oxobutanoic acid. (R)-2,3-Dihydroxy-3-methylbutanoate <=> 3-Methyl-2-oxobutanoic acid + H2O (R04441, EC 4.2.1.9). Catalysed by dihydroxy-acid dehydratase: YPA_0124.
Step 5: 3-Methyl-2-oxobutanoic acid <=> L-Valine. L-Valine + 2-Oxoglutarate <=> 3-Methyl-2-oxobutanoic acid + L-Glutamate (R01214, EC 2.6.1.42). Catalysed by branched-chain amino acid aminotransferase: YPA_0123.
Step 6: New starting compound: 2-Oxobutanoate => (S)-2-Aceto-2-hydroxybutanoate. Pyruvate + 2-Oxobutanoate <=> (S)-2-Aceto-2-hydroxybutanoate + CO2 (R08648, EC 2.2.1.6). Catalysed by acetolactate synthase I/II/III large subunit: YPA_0121, YPA_1642, YPA_3560; acetolactate synthase I/III small subunit: YPA_1643, YPA_3559; acetolactate synthase II small subunit: YPA_0122.
Step 7: (S)-2-Aceto-2-hydroxybutanoate <=> (R)-3-Hydroxy-3-methyl-2-oxopentanoate (R05069, EC 1.1.1.86). Catalysed by ketol-acid reductoisomerase: YPA_0132.
Step 8: (R)-3-Hydroxy-3-methyl-2-oxopentanoate => (R)-2,3-Dihydroxy-3-methylpentanoate. (R)-2,3-Dihydroxy-3-methylpentanoate + NADP+ <=> (R)-3-Hydroxy-3-methyl-2-oxopentanoate + NADPH + H+ (R05068, EC 1.1.1.86). Catalysed by ketol-acid reductoisomerase: YPA_0132.
Step 9: (R)-2,3-Dihydroxy-3-methylpentanoate => (S)-3-Methyl-2-oxopentanoic acid. (R)-2,3-Dihydroxy-3-methylpentanoate <=> (S)-3-Methyl-2-oxopentanoic acid + H2O (R05070, EC 4.2.1.9). Catalysed by dihydroxy-acid dehydratase: YPA_0124.
Step 10: (S)-3-Methyl-2-oxopentanoic acid <=> L-Isoleucine. L-Isoleucine + 2-Oxoglutarate <=> (S)-3-Methyl-2-oxopentanoic acid + L-Glutamate (R02199, EC 2.6.1.42). Catalysed by branched-chain amino acid aminotransferase: YPA_0123.

## Reaction sequence 2
Step 1: Oxaloacetate + Acetyl-CoA => Citrate. Citrate + CoA <=> Acetyl-CoA + H2O + Oxaloacetate (R00351, EC 2.3.3.1). Catalysed by citrate synthase: YPA_0586.
Step 2: Citrate => Isocitrate. Citrate <=> cis-Aconitate + H2O (R01325, EC 4.2.1.3). Catalysed by aconitate hydratase 2 / 2-methylisocitrate dehydratase: YPA_2917; aconitate hydratase A / 2-methylisocitrate dehydratase: YPA_1580. Then: Isocitrate <=> cis-Aconitate + H2O (R01900, EC 4.2.1.3). Catalysed by aconitate hydratase 2 / 2-methylisocitrate dehydratase: YPA_2917; aconitate hydratase A / 2-methylisocitrate dehydratase: YPA_1580. Alternatively: Citrate <=> Isocitrate (R01324, EC 4.2.1.3). Catalysed by aconitate hydratase 2 / 2-methylisocitrate dehydratase: YPA_2917; aconitate hydratase A / 2-methylisocitrate dehydratase: YPA_1580.
Step 3: Isocitrate => 2-Oxoglutarate. Isocitrate + NADP+ <=> Oxalosuccinate + NADPH + H+ (R01899, EC 1.1.1.42). Catalysed by isocitrate dehydrogenase: YPA_1883. Then: Oxalosuccinate <=> 2-Oxoglutarate + CO2 (R00268, EC 1.1.1.42). Catalysed by isocitrate dehydrogenase: YPA_1883. Alternatively: Isocitrate + NADP+ <=> 2-Oxoglutarate + CO2 + NADPH + H+ (R00267, EC 1.1.1.42). Catalysed by isocitrate dehydrogenase: YPA_1883.

## Reaction sequence 3
Step 1: L-Glutamate => N-Acetyl-L-glutamate. Acetyl-CoA + L-Glutamate <=> CoA + N-Acetyl-L-glutamate (R00259, EC 2.3.1.1). Catalysed by amino-acid N-acetyltransferase: YPA_0494.
Step 2: N-Acetyl-L-glutamate => N-Acetyl-L-glutamate 5-phosphate. ATP + N-Acetyl-L-glutamate <=> ADP + N-Acetyl-L-glutamate 5-phosphate (R02649, EC 2.7.2.8). Catalysed by acetylglutamate kinase: YPA_0098.
Step 3: N-Acetyl-L-glutamate 5-phosphate => N-Acetyl-L-glutamate 5-semialdehyde. N-Acetyl-L-glutamate 5-semialdehyde + Orthophosphate + NADP+ <=> N-Acetyl-L-glutamate 5-phosphate + NADPH + H+ (R03443, EC 1.2.1.38). Catalysed by N-acetyl-gamma-glutamyl-phosphate reductase: YPA_0097.
Step 4: N-Acetyl-L-glutamate 5-semialdehyde => N-Acetylornithine. N-Acetylornithine + 2-Oxoglutarate <=> N-Acetyl-L-glutamate 5-semialdehyde + L-Glutamate (R02283, EC 2.6.1.11). Catalysed by acetylornithine/N-succinyldiaminopimelate aminotransferase: YPA_3299.
Step 5: N-Acetylornithine => L-Ornithine. N-Acetylornithine + H2O <=> Acetate + L-Ornithine (R00669, EC 3.5.1.16). Catalysed by acetylornithine deacetylase: YPA_0096.

## Reaction sequence 4
Step 1: 3-Methyl-2-oxobutanoic acid + Acetyl-CoA => alpha-Isopropylmalate. alpha-Isopropylmalate + CoA <=> Acetyl-CoA + 3-Methyl-2-oxobutanoic acid + H2O (R01213, EC 2.3.3.13). Catalysed by 2-isopropylmalate synthase: YPA_3564.
Step 2: alpha-Isopropylmalate => (2R,3S)-3-Isopropylmalate. alpha-Isopropylmalate <=> 2-Isopropylmaleate + H2O (R03968, EC 4.2.1.33). Catalysed by 3-isopropylmalate/(R)-2-methylmalate dehydratase large subunit: YPA_3566; 3-isopropylmalate/(R)-2-methylmalate dehydratase small subunit: YPA_3567. Then: (2R,3S)-3-Isopropylmalate <=> 2-Isopropylmaleate + H2O (R04001, EC 4.2.1.33). Catalysed by 3-isopropylmalate/(R)-2-methylmalate dehydratase large subunit: YPA_3566; 3-isopropylmalate/(R)-2-methylmalate dehydratase small subunit: YPA_3567.
Step 3: (2R,3S)-3-Isopropylmalate => 4-Methyl-2-oxopentanoate. (2R,3S)-3-Isopropylmalate + NAD+ <=> (2S)-2-Isopropyl-3-oxosuccinate + NADH + H+ (R04426, EC 1.1.1.85). Catalysed by 3-isopropylmalate dehydrogenase: YPA_3565. Then: 4-Methyl-2-oxopentanoate + CO2 <=> (2S)-2-Isopropyl-3-oxosuccinate (R01652). Non-enzymatic.

## Reaction sequence 5
Step 1: Pyruvate + Thiamin diphosphate => 2-(alpha-Hydroxyethyl)thiamine diphosphate. Pyruvate + Thiamin diphosphate <=> 2-(alpha-Hydroxyethyl)thiamine diphosphate + CO2 (R00014, EC 1.2.4.1, 2.2.1.6). Catalysed by pyruvate dehydrogenase E1 component: YPA_2921; acetolactate synthase I/II/III large subunit: YPA_0121, YPA_1642, YPA_3560; acetolactate synthase I/III small subunit: YPA_1643, YPA_3559; acetolactate synthase II small subunit: YPA_0122.
Step 2: 2-(alpha-Hydroxyethyl)thiamine diphosphate + Enzyme N6-(lipoyl)lysine <=> [Dihydrolipoyllysine-residue acetyltransferase] S-acetyldihydrolipoyllysine + Thiamin diphosphate (R03270, EC 1.2.4.1). Catalysed by pyruvate dehydrogenase E1 component: YPA_2921.
Step 3: [Dihydrolipoyllysine-residue acetyltransferase] S-acetyldihydrolipoyllysine => Acetyl-CoA + Enzyme N6-(dihydrolipoyl)lysine. Acetyl-CoA + Enzyme N6-(dihydrolipoyl)lysine <=> CoA + [Dihydrolipoyllysine-residue acetyltransferase] S-acetyldihydrolipoyllysine (R02569, EC 2.3.1.12). Catalysed by pyruvate dehydrogenase E2 component (dihydrolipoyllysine-residue acetyltransferase): YPA_2920.
* Alternative to steps 1-3: Pyruvate => Acetyl-CoA. Pyruvate + CoA + NAD+ <=> Acetyl-CoA + CO2 + NADH + H+ (R00209, EC 1.2.1.104). Catalysed by pyruvate dehydrogenase E1 component: YPA_2921; dihydrolipoyl dehydrogenase: YPA_0105, YPA_2919; pyruvate dehydrogenase E2 component (dihydrolipoyllysine-residue acetyltransferase): YPA_2920. Alternatively: 2 Reduced ferredoxin + Acetyl-CoA + CO2 + 2 H+ <=> 2 Oxidized ferredoxin + Pyruvate + CoA (R01196, EC 1.2.7.1). Catalysed by pyruvate-ferredoxin/flavodoxin oxidoreductase: YPA_1683. Alternatively: Pyruvate + CoA + Oxidized flavodoxin <=> Acetyl-CoA + CO2 + Reduced flavodoxin (R10866, EC 1.2.8.1). Catalysed by pyruvate-ferredoxin/flavodoxin oxidoreductase: YPA_1683.
Step 4: Enzyme N6-(dihydrolipoyl)lysine => Enzyme N6-(lipoyl)lysine. Enzyme N6-(dihydrolipoyl)lysine + NAD+ <=> Enzyme N6-(lipoyl)lysine + NADH + H+ (R07618, EC 1.8.1.4). Catalysed by dihydrolipoyl dehydrogenase: YPA_0105, YPA_2919.

## Reaction sequence 6 (genes listed for only part of it)
Step 1: Pyruvate => (R)-2-Methylmalate. Reaction R07399. No gene is listed for this step.
Step 2: (R)-2-Methylmalate => 2-Methylmaleate. (R)-2-Methylmalate <=> 2-Methylmaleate + H2O (R03896, EC 4.2.1.35). Catalysed by 3-isopropylmalate/(R)-2-methylmalate dehydratase large subunit: YPA_3566; 3-isopropylmalate/(R)-2-methylmalate dehydratase small subunit: YPA_3567.
Step 3: 2-Methylmaleate => D-erythro-3-Methylmalate. 2-Methylmaleate + H2O <=> D-erythro-3-Methylmalate (R03898, EC 4.2.1.35). Catalysed by 3-isopropylmalate/(R)-2-methylmalate dehydratase large subunit: YPA_3566; 3-isopropylmalate/(R)-2-methylmalate dehydratase small subunit: YPA_3567.
Step 4: D-erythro-3-Methylmalate => 2-Oxobutanoate. 2-Oxobutanoate + CO2 + NADH + H+ <=> D-erythro-3-Methylmalate + NAD+ (R00994, EC 1.1.1.85). Catalysed by 3-isopropylmalate dehydrogenase: YPA_3565.

## Further reactions
* L-Aspartate => 4-Phospho-L-aspartate. ATP + L-Aspartate <=> ADP + 4-Phospho-L-aspartate (R00480, EC 2.7.2.4). Catalysed by aspartate kinase: YPA_0025.
* 4-Phospho-L-aspartate => L-Aspartate 4-semialdehyde. L-Aspartate 4-semialdehyde + Orthophosphate + NADP+ <=> 4-Phospho-L-aspartate + NADPH + H+ (R02291, EC 1.2.1.11). Catalysed by aspartate-semialdehyde dehydrogenase: YPA_3777.
* 2-Oxoglutarate <=> L-Glutamate. L-Alanine + 2-Oxoglutarate <=> Pyruvate + L-Glutamate (R00258, EC 2.6.1.2). Catalysed by alanine-synthesizing transaminase: YPA_2049.
* Links 2-Oxoglutarate + L-Phenylalanine and L-Glutamate + Phenylpyruvate. L-Phenylalanine + 2-Oxoglutarate <=> Phenylpyruvate + L-Glutamate (R00694, EC 2.6.1.1). Catalysed by aspartate aminotransferase: YPA_0704.
* Links 2-Oxoglutarate + L-Tyrosine and L-Glutamate + 3-(4-Hydroxyphenyl)pyruvate. L-Tyrosine + 2-Oxoglutarate <=> 3-(4-Hydroxyphenyl)pyruvate + L-Glutamate (R00734, EC 2.6.1.1). Catalysed by aspartate aminotransferase: YPA_0704.
* 2-Oxoglutarate => Succinyl-CoA. 2-Oxoglutarate + CoA + NAD+ <=> Succinyl-CoA + CO2 + NADH + H+ (R08549, EC 1.2.1.105). Catalysed by 2-oxoglutarate dehydrogenase E1 component: YPA_0591; dihydrolipoyl dehydrogenase: YPA_0105, YPA_2919; 2-oxoglutarate dehydrogenase E2 component (dihydrolipoamide succinyltransferase): YPA_0592.
* 2-Oxoadipate => Glutaryl-CoA. 2-Oxoadipate + CoA + NAD+ <=> Glutaryl-CoA + CO2 + NADH + H+ (R01933, EC 1.2.1.-). Catalysed by dihydrolipoyl dehydrogenase: YPA_0105, YPA_2919; 2-oxoglutarate dehydrogenase E2 component (dihydrolipoamide succinyltransferase): YPA_0592.
* 2-Oxoadipate <=> L-2-Aminoadipate. L-2-Aminoadipate + 2-Oxoglutarate <=> 2-Oxoadipate + L-Glutamate (R01939, EC 2.6.1.39). Catalysed by 2-aminoadipate transaminase: YPA_1318.
* 3-Methyl-2-oxobutanoic acid => 2-Methylpropanoyl-CoA. 3-Methyl-2-oxobutanoic acid + CoA + NAD+ <=> 2-Methylpropanoyl-CoA + CO2 + NADH + H+ (R01210, EC 1.2.1.25). Catalysed by dihydrolipoyl dehydrogenase: YPA_0105, YPA_2919.
* 2-Oxobutanoate <=> (S)-2-Aminobutanoate. (S)-2-Aminobutanoate + 2-Oxoglutarate <=> 2-Oxobutanoate + L-Glutamate (R10991, EC 2.6.1.42). Catalysed by branched-chain amino acid aminotransferase: YPA_0123.
* (S)-3-Methyl-2-oxopentanoic acid => (S)-2-Methylbutanoyl-CoA. (S)-3-Methyl-2-oxopentanoic acid + CoA + NAD+ <=> (S)-2-Methylbutanoyl-CoA + CO2 + NADH + H+ (R03171, EC 1.2.1.25). Catalysed by dihydrolipoyl dehydrogenase: YPA_0105, YPA_2919.
* Oxaloacetate <=> L-Aspartate. L-Aspartate + 2-Oxoglutarate <=> Oxaloacetate + L-Glutamate (R00355, EC 2.6.1.1). Catalysed by aspartate aminotransferase: YPA_0704.
* alpha-Isopropylmalate => (2R,3S)-3-Isopropylmalate. (2R,3S)-3-Isopropylmalate <=> alpha-Isopropylmalate (R10170, EC 4.2.1.33). Catalysed by 3-isopropylmalate/(R)-2-methylmalate dehydratase large subunit: YPA_3566; 3-isopropylmalate/(R)-2-methylmalate dehydratase small subunit: YPA_3567.
* (2R,3S)-3-Isopropylmalate => 4-Methyl-2-oxopentanoate. (2R,3S)-3-Isopropylmalate + NAD+ <=> 4-Methyl-2-oxopentanoate + CO2 + NADH + H+ (R10052, EC 1.1.1.85). Catalysed by 3-isopropylmalate dehydrogenase: YPA_3565.
* 4-Methyl-2-oxopentanoate <=> L-Leucine. L-Leucine + 2-Oxoglutarate <=> 4-Methyl-2-oxopentanoate + L-Glutamate (R01090, EC 2.6.1.42). Catalysed by branched-chain amino acid aminotransferase: YPA_0123.
* 4-Methyl-2-oxopentanoate => 3-Methylbutanoyl-CoA. 4-Methyl-2-oxopentanoate + CoA + NAD+ <=> 3-Methylbutanoyl-CoA + CO2 + NADH + H+ (R01651, EC 1.2.1.25). Catalysed by dihydrolipoyl dehydrogenase: YPA_0105, YPA_2919.
* L-Alanine <=> Pyruvate. L-Alanine + Glyoxylate <=> Pyruvate + Glycine (R00369, EC 2.6.1.-). Catalysed by 2-aminoadipate transaminase: YPA_1318.
* 2-(2'-Methylthio)ethylmalic acid <=> 3-(2'-Methylthio)ethylmalic acid (R08620, EC 4.2.1.170). Catalysed by 3-isopropylmalate/(R)-2-methylmalate dehydratase large subunit: YPA_3566.
* Links 2-Oxo-5-methylthiopentanoic acid and Homomethionine. 2-Oxo-5-methylthiopentanoic acid + L-Amino acid <=> Homomethionine + 2-Oxo acid (R08622, EC 2.6.1.-). Catalysed by branched-chain amino acid aminotransferase: YPA_0123.
* 2-(3'-Methylthio)propylmalic acid <=> 3-(3'-Methylthio)propylmalic acid (R08624, EC 4.2.1.170). Catalysed by 3-isopropylmalate/(R)-2-methylmalate dehydratase large subunit: YPA_3566.
* Links 2-Oxo-6-methylthiohexanoic acid and Dihomomethionine. 2-Oxo-6-methylthiohexanoic acid + L-Amino acid <=> Dihomomethionine + 2-Oxo acid (R08626, EC 2.6.1.-). Catalysed by branched-chain amino acid aminotransferase: YPA_0123.
* 2-(4'-Methylthio)butylmalic acid <=> 3-(4'-Methylthio)butylmalic acid (R08628, EC 4.2.1.170). Catalysed by 3-isopropylmalate/(R)-2-methylmalate dehydratase large subunit: YPA_3566.
* 2-(5'-Methylthio)pentylmalic acid <=> 3-(5'-Methylthio)pentylmalic acid (R08634, EC 4.2.1.170). Catalysed by 3-isopropylmalate/(R)-2-methylmalate dehydratase large subunit: YPA_3566.
* 2-(6'-Methylthio)hexylmalic acid <=> 3-(6'-Methylthio)hexylmalic acid (R08641, EC 4.2.1.170). Catalysed by 3-isopropylmalate/(R)-2-methylmalate dehydratase large subunit: YPA_3566.
* 2-(7'-Methylthio)heptylmalic acid <=> 3-(7'-Methylthio)heptylmalic acid (R08645, EC 4.2.1.170). Catalysed by 3-isopropylmalate/(R)-2-methylmalate dehydratase large subunit: YPA_3566.

The pathway described above: 2-Oxocarboxylic acid metabolism - Yersinia pestis Antiqua (biovar Antiqua)
KEGG pathway ypa01210
Class: Pathway map

2-Oxocarboxylic acids, also called 2-oxo acids and alpha-keto acids, are the most elementary set of metabolites that includes pyruvate (2-oxopropanoate), 2-oxobutanoate, oxaloacetate (2-oxosuccinate) and 2-oxoglutarate. This diagram illustrates the architecture of chain extension and modification reaction modules for 2-oxocarboxylic acids. The chain extension module RM001 is a tricarboxylic pathway where acetyl-CoA derived carbon is used to extend the chain length by one. The chain modification modules RM002 (including RM032) and RM033, together with a reductive amination step (RC00006 or RC00036), generate basic and branched-chain amino acids, respectively. The modification module RM030 is used in the biosynthesis of glucosinolates, a class of plant secondary metabolites, for conversion to oxime followed by addition of thio-glucose moiety. Furthermore, the chain extension from 2-oxoadipate to 2-oxosuberate is followed by coenzyme B biosynthesis in methonogenic archaea.

## Modules complete in this genome
* Valine/isoleucine biosynthesis, pyruvate => valine / 2-oxobutanoate => isoleucine (M00019)
* Ornithine biosynthesis, glutamate => ornithine (M00028)
* Citrate cycle, first carbon oxidation, oxaloacetate => 2-oxoglutarate (M00010)
* Citrate cycle, second carbon oxidation, 2-oxoglutarate => oxaloacetate (M00011)
* Leucine biosynthesis, 2-oxoisovalerate => 2-oxoisocaproate (M00432)
* Pyruvate oxidation, pyruvate => acetyl-CoA (M00307)
